A KEGG organism pathway
Organism: Exiguobacterium sp. MH3 (Prokaryotes > Bacteria > Bacilli > Exiguobacterium)
Projected from a reference pathway through KEGG orthologs, so not all of it need apply to this organism.

Reaction sequence 1:
Step 1: GTP => 2,5-Diamino-6-(5-phospho-D-ribosylamino)pyrimidin-4(3H)-one. GTP + 4 H2O <=> Formate + 2,5-Diamino-6-(5-phospho-D-ribosylamino)pyrimidin-4(3H)-one + 2 Orthophosphate (R00425, EC 3.5.4.25). Catalysed by 3,4-dihydroxy 2-butanone 4-phosphate synthase / GTP cyclohydrolase II: U719_14815.
Step 2: 2,5-Diamino-6-(5-phospho-D-ribosylamino)pyrimidin-4(3H)-one => 5-Amino-6-(5'-phosphoribosylamino)uracil. 2,5-Diamino-6-(5-phospho-D-ribosylamino)pyrimidin-4(3H)-one + H2O <=> 5-Amino-6-(5'-phosphoribosylamino)uracil + Ammonia (R03459, EC 3.5.4.26). Catalysed by diaminohydroxyphosphoribosylaminopyrimidine deaminase / 5-amino-6-(5-phosphoribosylamino)uracil reductase: U719_14825.
Step 3: 5-Amino-6-(5'-phosphoribosylamino)uracil => 5-Amino-6-(5'-phospho-D-ribitylamino)uracil. 5-Amino-6-(5'-phospho-D-ribitylamino)uracil + NADP+ <=> 5-Amino-6-(5'-phosphoribosylamino)uracil + NADPH + H+ (R03458, EC 1.1.1.193). Catalysed by diaminohydroxyphosphoribosylaminopyrimidine deaminase / 5-amino-6-(5-phosphoribosylamino)uracil reductase: U719_14825.
Step 4: 5-Amino-6-(5'-phospho-D-ribitylamino)uracil => 5-Amino-6-(1-D-ribitylamino)uracil. 5-Amino-6-(5'-phospho-D-ribitylamino)uracil + H2O <=> 5-Amino-6-(1-D-ribitylamino)uracil + Orthophosphate (R07280, EC 3.1.3.104). Catalysed by 5-amino-6-(5-phospho-D-ribitylamino)uracil phosphatase: U719_03995.
Step 5: New starting compound: D-Ribulose 5-phosphate => L-3,4-Dihydroxybutan-2-one 4-phosphate. D-Ribulose 5-phosphate <=> L-3,4-Dihydroxybutan-2-one 4-phosphate + Formate (R07281, EC 4.1.99.12). Catalysed by 3,4-dihydroxy 2-butanone 4-phosphate synthase / GTP cyclohydrolase II: U719_14815.
Step 6: 5-Amino-6-(1-D-ribitylamino)uracil + L-3,4-Dihydroxybutan-2-one 4-phosphate => 6,7-Dimethyl-8-(D-ribityl)lumazine. 5-Amino-6-(1-D-ribitylamino)uracil + L-3,4-Dihydroxybutan-2-one 4-phosphate <=> 6,7-Dimethyl-8-(D-ribityl)lumazine + 2 H2O + Orthophosphate (R04457, EC 2.5.1.78). Catalysed by 6,7-dimethyl-8-ribityllumazine synthase: ribH (U719_14810).
Step 7: 6,7-Dimethyl-8-(D-ribityl)lumazine => Riboflavin. 2 6,7-Dimethyl-8-(D-ribityl)lumazine <=> Riboflavin + 5-Amino-6-(1-D-ribitylamino)uracil (R00066, EC 2.5.1.9). Catalysed by riboflavin synthase: U719_14820.
Step 8: Riboflavin => FMN. ATP + Riboflavin <=> ADP + FMN (R00549, EC 2.7.1.26). Catalysed by riboflavin kinase / FMN adenylyltransferase: U719_10400.
Step 9: FMN => FAD. ATP + FMN <=> Diphosphate + FAD (R00161, EC 2.7.7.2). Catalysed by riboflavin kinase / FMN adenylyltransferase: U719_10400.

Further reactions:
* FMN => Reduced FMN. Reduced FMN + NADP+ <=> FMN + NADPH + H+ (R05706, EC 1.5.1.38). Catalysed by FMN reductase (NADPH): U719_02930.
* Dimethylallyl diphosphate => Dimethylallyl phosphate. Dimethylallyl diphosphate + H2O <=> Dimethylallyl phosphate + Orthophosphate (R12896, EC 3.6.1.-). Catalysed by ADP-ribose diphosphatase: U719_05215.
* Prenol => Dimethylallyl phosphate. Prenol + ATP <=> Dimethylallyl phosphate + ADP (R12897, EC 2.7.1.-). Catalysed by hydroxyethylthiazole kinase: U719_02840.

This pathway is Riboflavin metabolism - Exiguobacterium sp. MH3.
KEGG pathway exm00740
Class: Metabolism > Metabolism of cofactors and vitamins

Modules complete in this genome:
* Riboflavin biosynthesis, plants and bacteria, GTP => riboflavin/FMN/FAD (M00125)
